Automatically generated model for Zebrafish-Full-wt - Zebrafish-Full-wt (SimonLammmm/ad-pd-retinoid): Transport, Golgi Apparatus
Organism: an organism or community that the file does not name
3 reactions.
The model file names no subsystems; reactions are grouped by the subsystem or pathway that their identifiers have in BiGG, VMH, KEGG or MetaCyc, so a group may be only a fragment of its pathway.

reaction | equation | compartment | EC | gene rule | PMID
Transport water, golgi | H2O [cytoplasm] ⇌ H2O [Golgi apparatus lumen] | several | - | - | -
phosphatidylcholine scramblase | Phosphatidylcholine [cytoplasm] ⇌ Phosphatidylcholine [Golgi apparatus lumen] | several | - | - | -
phosphatidylethanolamine scramblase | Phosphatidylethanolamine [cytoplasm] ⇌ Phosphatidylethanolamine [Golgi apparatus lumen] | several | - | - | -